One subsystem of AGORA2 Helicobacter pylori UM299, a genome-scale metabolic model of Helicobacter pylori UM299, version 2.01: 11 reactions and 10 genes.
Reactions are grouped by the subsystem they have in other AGORA2 strains.

1. 3,4-Dihydroxy-2-butanone-4-phosphate synthase, EC 4.1.99.12
   D-ribulose 5-phosphate(2-) => 3,4-dihydroxy-2-butanone 4-phosphate + Formate + H+  (cytoplasm)
   Genes: 1321938.4.583_6.peg

2. riboflavin synthase, EC 2.5.1.9
   4-(1-D-Ribitylamino)-5-aminouracil + 3,4-dihydroxy-2-butanone 4-phosphate => 6,7-Dimethyl-8-(1-D-ribityl)lumazine + 2 H2O + phosphate  (cytoplasm)
   Genes: 1321938.4.1183_8.peg

3. riboflavin synthase, EC 2.5.1.9
   2 6,7-Dimethyl-8-(1-D-ribityl)lumazine => 4-(1-D-Ribitylamino)-5-aminouracil + Riboflavin  (cytoplasm)
   Genes: 1321938.4.1198_10.peg

4. Riboflavin Kinase, EC 2.7.1.26
   ATP + Riboflavin => ADP + FMN + H+  (cytoplasm)
   Genes: 1321938.4.779_17_19.peg

5. FMN Adenylyltransferase, EC 2.7.7.2
   ATP + FMN + H+ => FAD + Diphosphate  (cytoplasm)
   Genes: 1321938.4.779_17_19.peg

6. diaminohydroxyphosphoribosylaminopryrimidine deaminase (25drapp), EC 3.5.4.26
   2,5-Diamino-6-(ribosylamino)-4-(3H)-pyrimidinone 5-phosphate + H2O + H+ => 5-Amino-6-(5-phosphoribosylamino)uracil + Ammonium  (cytoplasm)
   Genes: 1321938.4.1300_2_5.peg

7. 5-amino-6-(5-phosphoribosylamino)uracil reductase, EC 1.1.1.193
   5-Amino-6-(5-phosphoribosylamino)uracil + H+ + NADPH => 5-Amino-6-(5-phosphoribitylamino)uracil + NADP+  (cytoplasm)
   Genes: 1321938.4.1300_2_5.peg

8. Ferroxidase, EC 1.16.3.1
   4 Fe2+ + 4 H+ + O2 => 4 Fe3+ + 2 H2O  (cytoplasm)
   Genes: K749_RS01560

9. GTP cyclohydrolase II, EC 3.5.4.25
   GTP + 3 H2O => 2,5-Diamino-6-hydroxy-4-(5-phosphoribosylamino)-pyrimidine + Formate + 2 H+ + Diphosphate  (cytoplasm)
   Genes: 1321938.4."579.peg or 1321938.4.583_6".peg

10. diaminohydroxyphosphoribosylaminopyrimidine deaminase, EC 3.5.4.26
   2,5-Diamino-6-hydroxy-4-(5-phosphoribosylamino)-pyrimidine + H2O + H+ => 5-Amino-6-(5-phosphoribosylamino)uracil + Ammonium  (cytoplasm)
   Genes: K749_RS03395 and K749_RS03395

11. GTP diphosphokinase, EC 2.7.6.5
   ATP + GTP => AMP + Guanosine 3-diphosphate 5-triphosphate + H+  (cytoplasm)
   Genes: K749_RS07685

Subsystem: Vitamin B2 metabolism